A KEGG organism pathway
Organism: Cobetia sp. cqz5-12 (Prokaryotes > Bacteria > other Gammaproteobacteria > Cobetia)
Projected from a reference pathway through KEGG orthologs, so not all of it need apply to this organism.
Only part of this genome's gene assignments is listed here.

## Reactions
- 3-Hydroxy-3-(4-methylpent-3-en-1-yl)glutaryl-CoA => 7-Methyl-3-oxo-6-octenoyl-CoA. 3-Hydroxy-3-(4-methylpent-3-en-1-yl)glutaryl-CoA <=> 7-Methyl-3-oxo-6-octenoyl-CoA + Acetate (R08090, EC 4.1.3.4). Catalysed by hydroxymethylglutaryl-CoA lyase: F8A90_12700.
- 7-Methyl-3-oxo-6-octenoyl-CoA => 5-Methylhex-4-enoyl-CoA. 7-Methyl-3-oxo-6-octenoyl-CoA + CoA <=> 5-Methylhex-4-enoyl-CoA + Acetyl-CoA (R08091, EC 2.3.1.16). Catalysed by acetyl-CoA acyltransferase: fadA (F8A90_02955).
- (2E)-5-Methylhexa-2,4-dienoyl-CoA => 3-Hydroxy-5-methylhex-4-enoyl-CoA. (2E)-5-Methylhexa-2,4-dienoyl-CoA + H2O <=> 3-Hydroxy-5-methylhex-4-enoyl-CoA (R08093, EC 4.2.1.17). Catalysed by 3-hydroxyacyl-CoA dehydrogenase / enoyl-CoA hydratase / 3-hydroxybutyryl-CoA epimerase / enoyl-CoA isomerase: fadB (F8A90_02950).
- 3-Hydroxy-5-methylhex-4-enoyl-CoA => 5-Methyl-3-oxo-4-hexenoyl-CoA. 3-Hydroxy-5-methylhex-4-enoyl-CoA + NAD+ <=> 5-Methyl-3-oxo-4-hexenoyl-CoA + NADH + H+ (R08094, EC 1.1.1.35). Catalysed by 3-hydroxyacyl-CoA dehydrogenase / enoyl-CoA hydratase / 3-hydroxybutyryl-CoA epimerase / enoyl-CoA isomerase: fadB.
- 5-Methyl-3-oxo-4-hexenoyl-CoA => 3-Methylcrotonyl-CoA. 5-Methyl-3-oxo-4-hexenoyl-CoA + CoA <=> 3-Methylcrotonyl-CoA + Acetyl-CoA (R08095, EC 2.3.1.16). Catalysed by acetyl-CoA acyltransferase: fadA.
- cis-2-Methyl-5-isopropylhexa-2,5-dienoyl-CoA => 3-Hydroxy-2,6-dimethyl-5-methylene-heptanoyl-CoA. cis-2-Methyl-5-isopropylhexa-2,5-dienoyl-CoA + H2O <=> 3-Hydroxy-2,6-dimethyl-5-methylene-heptanoyl-CoA (R06411, EC 4.2.1.17). Catalysed by 3-hydroxyacyl-CoA dehydrogenase / enoyl-CoA hydratase / 3-hydroxybutyryl-CoA epimerase / enoyl-CoA isomerase: fadB.
- trans-2-Methyl-5-isopropylhexa-2,5-dienoyl-CoA => 3-Hydroxy-2,6-dimethyl-5-methylene-heptanoyl-CoA. trans-2-Methyl-5-isopropylhexa-2,5-dienoyl-CoA + H2O <=> 3-Hydroxy-2,6-dimethyl-5-methylene-heptanoyl-CoA (R06412, EC 4.2.1.17). Catalysed by 3-hydroxyacyl-CoA dehydrogenase / enoyl-CoA hydratase / 3-hydroxybutyryl-CoA epimerase / enoyl-CoA isomerase: fadB.

Name of this pathway: Pinene, camphor and geraniol degradation - Cobetia sp. cqz5-12
KEGG pathway cobc00907
Class: Metabolism > Metabolism of terpenoids and polyketides
